# Cardiolipin Biosynthesis CL(10:0/i-17:0/23:0/i-24:0) (SMP0181970, PW183662)

Organism: Homo sapiens
Category: Metabolite Pathway / Metabolic

## Reactions among these elements
1. Dihydroxyacetone phosphate + NADH => Glycerol 3-phosphate + NAD; enzyme: Glycerol-3-phosphate dehydrogenase [NAD(+)], cytoplasmic (GPD1)
2. Decanoyl-CoA + Glycerol 3-phosphate => Coenzyme A + LysoPA(10:0/0:0); enzyme: Glycerol-3-phosphate acyltransferase (GPAM), glycerol-3-phosphate acyltransferase
3. LysoPA(10:0/0:0) + Isoheptadecanoyl-CoA => Coenzyme A + PA(10:0/i-17:0); enzyme: 1-Acyl-sn-glycerol-3-phosphate acyltransferase epsilon

## Proteins
Glycerol-3-phosphate dehydrogenase [NAD(+)], cytoplasmic (GPD1, P21695); 1-Acyl-sn-glycerol-3-phosphate acyltransferase epsilon (AGPAT5, Q9NUQ2); Phosphatidate cytidylyltransferase 2 (CDS2, O95674); CDP-diacylglycerol--glycerol-3-phosphate 3-phosphatidyltransferase, mitochondrial (PGS1, Q32NB8); Phosphatidylglycerophosphatase and protein-tyrosine phosphatase 1 (PTPMT1, Q8WUK0); Glycerol-3-phosphate acyltransferase

## Genes in the diagram
GPAM

## Metabolites
Coenzyme A; Cytidine monophosphate; Cytidine triphosphate; Decanoyl-CoA; Dihydroxyacetone phosphate; Glycerol 3-phosphate; Hydrogen Ion; Isoheptadecanoyl-CoA; LysoPA(10:0/0:0); NAD; NADH; PA(10:0/i-17:0); PG(16:0/16:0); Phosphate; Pyrophosphate; Water

## Description
Cardiolipin (CL) is an important component of the inner mitochondrial membrane where it constitutes about 20% of the total lipid composition. It is essential for the optimal function of numerous enzymes that are involved in mitochondrial energy metabolism (Wikipedia). Cardiolipin biosynthesis occurs mainly in the mitochondria, but there also exists an alternative synthesis route for CDP-diacylglycerol that takes place in the endoplasmic reticulum. This second route may supplement this pathway. All membrane-localized enzymes are coloured dark green in the image. First, dihydroxyacetone phosphate (or glycerone phosphate) from glycolysis is used by the cytosolic enzyme glycerol-3-phosphate dehydrogenase [NAD(+)] to synthesize sn-glycerol 3-phosphate. Second, the mitochondrial outer membrane enzyme glycerol-3-phosphate acyltransferase esterifies an acyl-group to the sn-1 position of sn-glycerol 3-phosphate to form 1-acyl-sn-glycerol 3-phosphate (lysophosphatidic acid or LPA). Third, the enzyme 1-acyl-sn-glycerol-3-phosphate acyltransferase converts LPA into phosphatidic acid (PA or 1,2-diacyl-sn-glycerol 3-phosphate) by esterifying an acyl-group to the sn-2 position of the glycerol backbone. PA is then transferred to the inner mitochondrial membrane to continue cardiolipin synthesis. Fourth, magnesium-dependent phosphatidate cytidylyltransferase catalyzes the conversion of PA into CDP-diacylglycerol. Fifth, CDP-diacylglycerol--glycerol-3-phosphate 3-phosphatidyltransferase synthesizes phosphatidylglycerophosphate (PGP). Sixth, phosphatidylglycerophosphatase and protein-tyrosine phosphatase dephosphorylates PGP to form phosphatidylglycerol (PG). Last, cardiolipin synthase catalyzes the synthesis of cardiolipin by transferring a phosphatidyl group from a second CDP-diacylglycerol to PG. It requires a divalent metal cation cofactor.

## References
PMID 16678169, PMID 21173190, PMID 22409430, PMID 18238778, PMID 16460752, PMID 24549054, PMID 7772607, PMID 14702039, PMID 17974005